Citrate cycle (TCA cycle) in Veillonella dispar
Subsystem of 39778.224 (emmamglass/PATHGENN), a genome-scale metabolic model of Veillonella dispar. It holds 5 reactions and 9 genes.
The model file names no subsystems; reactions are grouped by the subsystem or pathway that their identifiers have in BiGG, VMH, KEGG or MetaCyc, so a group may be only a fragment of its pathway.
The model names genes by KEGG entries, such as hyf:DTO96_101282. These are probably homologs, not this organism's own genes.

- Citrate ⇌ H2O + cis-Aconitate in the cytosol. Aconitate Hydratase (EC 4.2.1.3, 4.2.1.4), encoded by hyf:DTO96_101282.
- cis-Aconitate + H2O ⇌ Isocitrate in the cytosol. Aconitate Hydratase, Cytoplasmic, Putative / Citrate Hydro-Lyase/Aconitase, Putative (EC 4.2.1.3), encoded by hyf:DTO96_101282.
- H2CO3 + ATP + Pyruvate → ADP + Phosphate + Oxaloacetate + H+ in the cytosol. Pyruvic Carboxylase (EC 6.4.1.1), encoded by vdn:NCTC11831_01196.
- Q + Succinate ⇌ QH2 + Fumarate in the cytosol. Complex_II (EC 1.3.5.1), encoded by vdn:NCTC11831_01868 or vdn:NCTC11831_01867 or chy:CHY_0063 or ddh:Desde_3368.
- L-Malate ⇌ H2O + Fumarate in the cytosol. Fumarate Hydratase (EC 4.2.1.2), encoded by vdn:NCTC11831_01653 or vat:B7L28_07790 or vdn:NCTC11831_01824.

Genes: hyf:DTO96_101282, vdn:NCTC11831_01196, vdn:NCTC11831_01868, vdn:NCTC11831_01867, chy:CHY_0063, ddh:Desde_3368, vdn:NCTC11831_01653, vat:B7L28_07790, vdn:NCTC11831_01824